A KEGG organism pathway
Organism: Xanthomonas citri subsp. citri UI6 (Prokaryotes > Bacteria > other Gammaproteobacteria > Xanthomonas)
Genes are placed on KEGG's reference pathway by orthology. The organism may not use every step.

[Reactions]
Succinate + Quinone => Fumarate + Hydroquinone. Quinone + Succinate <=> Hydroquinone + Fumarate (R02164, EC 1.3.5.1). Catalysed by succinate dehydrogenase flavoprotein subunit: J158_02225; succinate dehydrogenase iron-sulfur subunit: J158_02227; succinate dehydrogenase cytochrome b subunit: J158_02223; succinate dehydrogenase membrane anchor subunit: J158_02224.
Ubiquinone + NADH + H+ => Ubiquinol + NAD+. Ubiquinone + NADH + H+ + 4 H+ <=> Ubiquinol + NAD+ + 4 H+ (R11945, EC 7.1.1.2). Catalysed by NADH-quinone oxidoreductase subunit A: J158_02871; NADH-quinone oxidoreductase subunit B: J158_02870; NADH-quinone oxidoreductase subunit C: J158_02869; NADH-quinone oxidoreductase subunit D: J158_02868; NADH-quinone oxidoreductase subunit E: J158_02867; NADH-quinone oxidoreductase subunit F: J158_02866; NADH-quinone oxidoreductase subunit G: J158_02865; NADH-quinone oxidoreductase subunit H: J158_02864; NADH-quinone oxidoreductase subunit I: J158_02863; NADH-quinone oxidoreductase subunit J: J158_02862; NADH-quinone oxidoreductase subunit K: J158_02861; NADH-quinone oxidoreductase subunit L: J158_02860; NADH-quinone oxidoreductase subunit M: J158_02859; NADH-quinone oxidoreductase subunit N: J158_02858.

[Other genes on the map]
J158_03976: NADH dehydrogenase, FAD-containing subunit [K03885; EC 1.6.5.9]
J158_02623: ubiquinol-cytochrome c reductase, iron-sulfur subunit [K00411; EC 7.1.1.8]
J158_02622: Cytochrome b subunit of the bc complex [K00412]
J158_02621: Cytochrome c1 [K00413]
J158_04033: protoheme IX farnesyltransferase [K02257; EC 2.5.1.141]
J158_01400: cytochrome bo3 quinol oxidase subunit 4 [K02300]
J158_04038: Heme/copper-type cytochrome/quinol oxidase, subunit 3 [K02276; EC 7.1.1.9]
J158_04041: cytochrome c oxidase, subunit I [K02274; EC 7.1.1.9]
J158_04042: cytochrome c oxidase, subunit II [K02275; EC 7.1.1.9]
J158_04039: Cytochrome oxidase assembly factor [K02258]
J158_04034: Uncharacterized protein required for cytochrome oxidase assembly [K02259; EC 1.17.99.9]
J158_01399: cytochrome bo3 quinol oxidase subunit 3 [K02299]
J158_01398: cytochrome bo3 quinol oxidase subunit 1 apoprotein [K02298; EC 7.1.1.3]
J158_01397: cytochrome bo3 quinol oxidase subunit 2 [K02297; EC 7.1.1.3]
J158_02499: cytochrome bd-I ubiquinol oxidase subunit 1 apoprotein [K00425; EC 7.1.1.7]
J158_03147: cytochrome bd-I ubiquinol oxidase subunit 1 apoprotein [K00425; EC 7.1.1.7]
J158_03891: cytochrome bd-I ubiquinol oxidase subunit 1 apoprotein [K00425; EC 7.1.1.7]
J158_02500: cytochrome bd-I ubiquinol oxidase subunit 2 apoprotein [K00426; EC 7.1.1.7]
J158_03146: cytochrome bd-I ubiquinol oxidase subunit 2 apoprotein [K00426; EC 7.1.1.7]
J158_03892: cytochrome bd-I ubiquinol oxidase subunit 2 apoprotein [K00426; EC 7.1.1.7]
J158_02501: cyd operon protein YbgT [K00424; EC 7.1.1.7]
J158_01826: Cytochrome c2 [K08738]
J158_03812: proton translocating ATP synthase, F1 alpha subunit [K02111; EC 7.1.2.2, 7.2.2.1]
J158_03810: ATP synthase F1 subcomplex beta subunit [K02112; EC 7.1.2.2, 7.2.2.1]
J158_03811: ATP synthase F1 subcomplex gamma subunit [K02115]
J158_03813: ATP synthase F1 subcomplex delta subunit [K02113]
J158_03809: ATP synthase F1 subcomplex epsilon subunit [K02114]
J158_03816: ATP synthase F0 subcomplex A subunit [K02108]
J158_03814: ATP synthase, F0 subunit b [K02109]
J158_03815: ATP synthase, F0 subunit c [K02110]
J158_03604: Inorganic pyrophosphatase [K01507; EC 3.6.1.1]
J158_01164: polyphosphate kinase 1 [K00937; EC 2.7.4.1]
J158_01064: transcriptional regulator [K22468; EC 2.7.4.34]

The pathway described above: Oxidative phosphorylation - Xanthomonas citri subsp. citri UI6
KEGG pathway xcj00190
Class: Metabolism > Energy metabolism

[Modules complete in this genome]
Cytochrome bd ubiquinol oxidase (M00153)
NADH:quinone oxidoreductase, prokaryotes (M00144)
Succinate dehydrogenase, prokaryotes (M00149)
Cytochrome bc1 complex respiratory unit (M00151)
Cytochrome c oxidase, prokaryotes (M00155)
Cytochrome o ubiquinol oxidase (M00417)
F-type ATPase, prokaryotes and chloroplasts (M00157)
